EMBL GEMs Bacillus rubiinfantis: Inorganic Ion Transport and Metabolism
Organism: Bacillus rubiinfantis
22 reactions and 8 genes.
The model file names no subsystems; reactions are grouped by the subsystem or pathway that their identifiers have in BiGG, VMH, KEGG or MetaCyc, so a group may be only a fragment of its pathway.

- H+ [cytosol] + 2 Chloride [periplasm] -> 2 Chloride [cytosol] + H+ [periplasm]. Chloride transport out via proton antiport (2:1) (periplasm), no gene assigned.
- Butanesulfonate + Reduced FMN + O2 -> Butanal + FMN + H+ + H2O + Sulfite in the cytosol. FMNH2-dependent monooxygenase (butanesulfonate) (EC 1.14.14.5), no gene assigned.
- ATP [cytosol] + H2O [cytosol] + Fe2+ [periplasm] -> ADP [cytosol] + Fe2+ [cytosol] + H+ [cytosol] + Phosphate [cytosol]. Iron (II) transport via ABC system (periplasm), encoded by WP_042355930.1.
- Fe2+ [periplasm] + H+ [periplasm] -> Fe2+ [cytosol] + H+ [cytosol]. Iron (II) transport in via proton symport (periplasm), encoded by WP_042356111.1.
- Fe2+ [periplasm] -> Fe2+ [cytosol]. Iron (+2) transport in via permease (no H+), encoded by WP_042354050.1.
- ATP [cytosol] + H2O [cytosol] + Hg2+ [cytosol] -> ADP [cytosol] + H+ [cytosol] + Phosphate [cytosol] + Hg2+ [periplasm]. Mercury (Hg+2) ABC transporter (periplasm), encoded by WP_082193048.1.
- ATP [cytosol] + H2O [cytosol] + Magnesium [periplasm] -> ADP [cytosol] + H+ [cytosol] + Magnesium [cytosol] + Phosphate [cytosol]. Magnesium (Mg+2) ABC transporter (ubtake, periplasm) (EC 3.6.3.2), encoded by WP_042355544.1.
- Mn2+ [periplasm] -> Mn2+ [cytosol]. Manganese transport in via permease (no H+), encoded by WP_042354050.1.
- Nitrous oxide [periplasm] <-> Nitrous oxide [cytosol]. Nitrious oxide transport (diffusion), spontaneous (no gene).
- Ammonium [periplasm] <-> Ammonium [cytosol]. Ammonia reversible transport (periplasm), spontaneous (no gene).
- Nitric oxide [periplasm] <-> Nitric oxide [cytosol]. NO transport (diffusion), spontaneous (no gene).
- H+ [periplasm] + Sulfate [periplasm] -> H+ [cytosol] + Sulfate [cytosol]. Sulfate transport in via proton symport (periplasm to cytoplasm), no gene assigned.
- ATP [cytosol] + Cadmium [cytosol] + H2O [cytosol] -> ADP [cytosol] + H+ [cytosol] + Phosphate [cytosol] + Cadmium [periplasm]. Cadmium (Cd+2) ABC transporter (periplasm) (EC 3.6.3.46), encoded by WP_082193048.1.
- Cadmium [periplasm] -> Cadmium [cytosol]. Cadmium (+2) transport in via permease (no H+), encoded by WP_042354050.1.
- ATP [cytosol] + Co2+ [cytosol] + H2O [cytosol] -> ADP [cytosol] + H+ [cytosol] + Phosphate [cytosol] + Co2+ [periplasm]. Cobalt (Co+2) ABC transporter (periplasm), encoded by WP_082193048.1.
- Co2+ [periplasm] -> Co2+ [cytosol]. Cobalt transport in via permease (no H+), encoded by WP_042354050.1.
- ATP [cytosol] + Cu2+ [cytosol] + H2O [cytosol] -> ADP [cytosol] + H+ [cytosol] + Phosphate [cytosol] + Cu2+ [periplasm]. Copper (Cu+2) ABC transporter (periplasm) (EC 3.6.3.4), encoded by WP_082193048.1.
- Cu2+ [periplasm] -> Cu2+ [cytosol]. Copper transport in via permease (no H+), encoded by WP_042354050.1.
- ATP [cytosol] + H2O [cytosol] + Nickel [cytosol] -> ADP [cytosol] + H+ [cytosol] + Phosphate [cytosol] + Nickel [periplasm]. Nickle (Ni+2) ABC transporter (periplasm) (EC 3.6.3.24), encoded by WP_082193048.1.
- ATP [cytosol] + H2O [cytosol] + Nickel [periplasm] -> ADP [cytosol] + H+ [cytosol] + Nickel [cytosol] + Phosphate [cytosol]. Nickel transport via ABC system (uptake, periplasm) (EC 3.6.3.24), encoded by WP_042357178.1 and WP_042357179.1 and WP_042357180.1.
- ATP [cytosol] + H2O [cytosol] + Zinc [cytosol] -> ADP [cytosol] + H+ [cytosol] + Phosphate [cytosol] + Zinc [periplasm]. Zinc (Zn+2) ABC transporter, efflux (periplasm) (EC 3.6.3.5), encoded by WP_082193048.1.
- Zinc [periplasm] -> Zinc [cytosol]. Zinc transport in via permease (no H+), encoded by WP_042354050.1.